AGORA2 Streptococcus pneumoniae GA13430: Vitamin B2 metabolism
Organism: Streptococcus pneumoniae GA13430
11 reactions and 10 genes.

- D-ribulose 5-phosphate(2-) -> 3,4-dihydroxy-2-butanone 4-phosphate + Formate + H+ in the cytosol. 3,4-Dihydroxy-2-butanone-4-phosphate synthase (EC 4.1.99.12), encoded by 760770.3.157_6.peg.
- 4-(1-D-Ribitylamino)-5-aminouracil + 3,4-dihydroxy-2-butanone 4-phosphate -> 6,7-Dimethyl-8-(1-D-ribityl)lumazine + 2 H2O + phosphate in the cytosol. riboflavin synthase (EC 2.5.1.9), encoded by 760770.3.156_8.peg.
- 2 6,7-Dimethyl-8-(1-D-ribityl)lumazine -> 4-(1-D-Ribitylamino)-5-aminouracil + Riboflavin in the cytosol. riboflavin synthase (EC 2.5.1.9), encoded by 760770.3.158_10.peg.
- ATP + Riboflavin -> ADP + FMN + H+ in the cytosol. Riboflavin Kinase (EC 2.7.1.26), encoded by 760770.3.1032_19_17.peg.
- ATP + FMN + H+ -> FAD + Diphosphate in the cytosol. FMN Adenylyltransferase (EC 2.7.7.2), encoded by 760770.3.1032_19_17.peg.
- 2,5-Diamino-6-(ribosylamino)-4-(3H)-pyrimidinone 5-phosphate + H2O + H+ -> 5-Amino-6-(5-phosphoribosylamino)uracil + Ammonium in the cytosol. diaminohydroxyphosphoribosylaminopryrimidine deaminase (25drapp) (EC 3.5.4.26), encoded by 760770.3.159_2_5.peg.
- 5-Amino-6-(5-phosphoribosylamino)uracil + H+ + NADPH -> 5-Amino-6-(5-phosphoribitylamino)uracil + NADP+ in the cytosol. 5-amino-6-(5-phosphoribosylamino)uracil reductase (EC 1.1.1.193), encoded by 760770.3.159_2_5.peg.
- 4 Fe2+ + 4 H+ + O2 -> 4 Fe3+ + 2 H2O in the cytosol. Ferroxidase (EC 1.16.3.1), encoded by CN23_RS10390.
- GTP + 3 H2O -> 2,5-Diamino-6-hydroxy-4-(5-phosphoribosylamino)-pyrimidine + Formate + 2 H+ + Diphosphate in the cytosol. GTP cyclohydrolase II (EC 3.5.4.25), encoded by 760770.3.157_6.peg.
- 2,5-Diamino-6-hydroxy-4-(5-phosphoribosylamino)-pyrimidine + H2O + H+ -> 5-Amino-6-(5-phosphoribosylamino)uracil + Ammonium in the cytosol. diaminohydroxyphosphoribosylaminopyrimidine deaminase (EC 3.5.4.26), encoded by CN23_RS04005 and CN23_RS04005.
- ATP + GTP -> AMP + Guanosine 3-diphosphate 5-triphosphate + H+ in the cytosol. GTP diphosphokinase (EC 2.7.6.5), encoded by CN23_RS10680 or (CN23_RS08125 or CN23_RS14115).

Genes: 760770.3.159_2_5.peg, 760770.3.157_6.peg, CN23_RS04005, CN23_RS10390, 760770.3.1032_19_17.peg, CN23_RS10680, CN23_RS08125, CN23_RS14115, 760770.3.156_8.peg, 760770.3.158_10.peg